Cardiolipin Biosynthesis CL(18:2(9Z,12Z)/22:5(4Z,7Z,10Z,13Z,16Z)/20:4(5Z,8Z,11Z,14Z)/22:5(7Z,10Z,13Z,16Z,19Z)) (SMP0079682, PW080698)

Organism: Bos taurus
Category: Metabolic

Description:
Cardiolipin (CL) is an important component of the inner mitochondrial membrane where it constitutes about 20% of the total lipid composition. It is essential for the optimal function of numerous enzymes that are involved in mitochondrial energy metabolism. (Wikipedia) Cardiolipin biosynthesis occurs mainly in the mitochondria, but there also exists an alternative synthesis route for CDP-diacylglycerol that takes place in the endoplasmic reticulum. This second route may supplement this pathway. All membrane-localized enzymes are coloured dark green in the image. First, dihydroxyacetone phosphate (or glycerone phosphate) from glycolysis is used by the cytosolic enzyme glycerol-3-phosphate dehydrogenase [NAD(+)] to synthesize sn-glycerol 3-phosphate. Second, the mitochondrial outer membrane enzyme glycerol-3-phosphate acyltransferase esterifies an acyl-group to the sn-1 position of sn-glycerol 3-phosphate to form 1-acyl-sn-glycerol 3-phosphate (lysophosphatidic acid or LPA). Third, the enzyme 1-acyl-sn-glycerol-3-phosphate acyltransferase converts LPA into phosphatidic acid (PA or 1,2-diacyl-sn-glycerol 3-phosphate) by esterifying an acyl-group to the sn-2 position of the glycerol backbone. PA is then transferred to the inner mitochondrial membrane to continue cardiolipin synthesis. Fourth, magnesium-dependent phosphatidate cytidylyltransferase catalyzes the conversion of PA into CDP-diacylglycerol. Fifth, CDP-diacylglycerol--glycerol-3-phosphate 3-phosphatidyltransferase synthesizes phosphatidylglycerophosphate (PGP). Sixth, phosphatidylglycerophosphatase and protein-tyrosine phosphatase dephosphorylates PGP to form phosphatidylglycerol (PG). Last, cardiolipin synthase catalyzes the synthesis of cardiolipin by transferring a phosphatidyl group from a second CDP-diacylglycerol to PG. It requires a divalent metal cation cofactor.

Steps:
1. NADH + Dihydroxyacetone phosphate + Hydrogen Ion => NAD + Glycerol 3-phosphate; catalysed by Glycerol-3-phosphate dehydrogenase [NAD(+)], cytoplasmic (GPD1)
2. Linoleoyl-CoA + Glycerol 3-phosphate => Coenzyme A + LPA(18:2(9Z,12Z)/0:0); catalysed by Dihydroxyacetone phosphate acyltransferase (GNPAT)
3. Osbondoyl-CoA + LPA(18:2(9Z,12Z)/0:0) => Coenzyme A + PA(18:2(9Z,12Z)/22:5(4Z,7Z,10Z,13Z,16Z)); catalysed by 1-acyl-sn-glycerol-3-phosphate acyltransferase delta (AGPAT4)
4. Transport: PA(18:2(9Z,12Z)/22:5(4Z,7Z,10Z,13Z,16Z)) [Mitochondrial Outer Membrane] => PA(18:2(9Z,12Z)/22:5(4Z,7Z,10Z,13Z,16Z)) [Mitochondrial Inner Membrane]
5. PA(18:2(9Z,12Z)/22:5(4Z,7Z,10Z,13Z,16Z)) + Cytidine triphosphate => CDP-DG(18:2(9Z,12Z)/22:5(4Z,7Z,10Z,13Z,16Z)) + Pyrophosphate; catalysed by Phosphatidate cytidylyltransferase 2 (CDS2); EC 2.7.7.41
6. CDP-DG(18:2(9Z,12Z)/22:5(4Z,7Z,10Z,13Z,16Z)) + Glycerol 3-phosphate => Cytidine monophosphate + PGP(18:2(9Z,12Z)/22:5(4Z,7Z,10Z,13Z,16Z)); catalysed by CDP-diacylglycerol--glycerol-3-phosphate 3-phosphatidyltransferase, mitochondrial (PGS1); EC 2.7.8.5
7. Water + PGP(18:2(9Z,12Z)/22:5(4Z,7Z,10Z,13Z,16Z)) => PG(18:2(9Z,12Z)/22:5(4Z,7Z,10Z,13Z,16Z)) + Phosphate; catalysed by Protein tyrosine phosphatase, mitochondrial 1 (PTPMT1)
8. CDP-DG(20:4(5Z,8Z,11Z,14Z)/22:5(7Z,10Z,13Z,16Z,19Z)) + PG(18:2(9Z,12Z)/22:5(4Z,7Z,10Z,13Z,16Z)) => Cytidine monophosphate + CL(18:2(9Z,12Z)/22:5(4Z,7Z,10Z,13Z,16Z)/20:4(5Z,8Z,11Z,14Z)/22:5(7Z,10Z,13Z,16Z,19Z)); catalysed by CRLS1 protein (CRLS1)

Linked pathways:
Glycolysis via Dihydroxyacetone phosphate

Proteins:
Glycerol-3-phosphate dehydrogenase [NAD(+)], cytoplasmic (GPD1, Q5EA88); Phosphatidate cytidylyltransferase 2 (CDS2, A0JNC1); Dihydroxyacetone phosphate acyltransferase (GNPAT, A4IF87); CDP-diacylglycerol--glycerol-3-phosphate 3-phosphatidyltransferase, mitochondrial (PGS1, Q2KJ28); CRLS1 protein (CRLS1, A5PJS7); Protein tyrosine phosphatase, mitochondrial 1 (PTPMT1, Q2NKZ7); 1-acyl-sn-glycerol-3-phosphate acyltransferase delta (AGPAT4, Q5E9R2)

Metabolites:
CDP-DG(18:2(9Z,12Z)/22:5(4Z,7Z,10Z,13Z,16Z)); CDP-DG(20:4(5Z,8Z,11Z,14Z)/22:5(7Z,10Z,13Z,16Z,19Z)); CL(18:2(9Z,12Z)/22:5(4Z,7Z,10Z,13Z,16Z)/20:4(5Z,8Z,11Z,14Z)/22:5(7Z,10Z,13Z,16Z,19Z)); Coenzyme A; Cytidine monophosphate; Cytidine triphosphate; Dihydroxyacetone phosphate; Glycerol 3-phosphate; Hydrogen Ion; LPA(18:2(9Z,12Z)/0:0); Linoleoyl-CoA; NAD; NADH; Osbondoyl-CoA; PA(18:2(9Z,12Z)/22:5(4Z,7Z,10Z,13Z,16Z)); PG(18:2(9Z,12Z)/22:5(4Z,7Z,10Z,13Z,16Z)); PGP(18:2(9Z,12Z)/22:5(4Z,7Z,10Z,13Z,16Z)); Phosphate; Pyrophosphate; Water